Sulfur metabolism in Oceanobacillus iheyensis HTE831
Subsystem of KBase model GCF_000011245.1, a genome-scale metabolic model of Oceanobacillus iheyensis HTE831. It holds 3 reactions and 3 genes.
The model file names no subsystems; reactions are grouped by the subsystem or pathway that their identifiers have in BiGG, VMH, KEGG or MetaCyc, so a group may be only a fragment of its pathway.

reaction | equation | compartment | EC | gene rule | PMID
AMP,sulfite:thioredoxin-disulfide oxidoreductase(adenosine-5'-phosphosulfate-forming) | APS + trdrd => AMP + H+ + Sulfite + trdox | cytosol | 1.8.4.10 | OB_RS08550 | -
hydrogen-sulfide:NADP+ oxidoreductase | 3 H2O + 3 NADP + H2S <=> 3 NADPH + 3 H+ + Sulfite | cytosol | 1.8.1.2, 1.8.2.2 | OB_RS08555 and OB_RS08560 | -
adenosine 3',5'-bisphosphate,sulfite:oxidized-thioredoxin oxidoreductase (3'-phosphoadenosine-5'-phosphosulfate -forming) | 3-phosphoadenylylsulfate + trdrd => Adenosine 3-5-bisphosphate + H+ + Sulfite + trdox | cytosol | 1.8.4.8 | OB_RS08550 | -